# Cardiolipin Biosynthesis CL(i-14:0/20:0/22:0/22:0) (PW334888)

Organism: Mus musculus
Category: Metabolic
Propagated by homology from PW248037

## Summary
Cardiolipin (CL) is an important component of the inner mitochondrial membrane where it constitutes about 20% of the total lipid composition. It is essential for the optimal function of numerous enzymes that are involved in mitochondrial energy metabolism (Wikipedia). Cardiolipin biosynthesis occurs mainly in the mitochondria, but there also exists an alternative synthesis route for CDP-diacylglycerol that takes place in the endoplasmic reticulum. This second route may supplement this pathway. All membrane-localized enzymes are coloured dark green in the image. First, dihydroxyacetone phosphate (or glycerone phosphate) from glycolysis is used by the cytosolic enzyme glycerol-3-phosphate dehydrogenase [NAD(+)] to synthesize sn-glycerol 3-phosphate. Second, the mitochondrial outer membrane enzyme glycerol-3-phosphate acyltransferase esterifies an acyl-group to the sn-1 position of sn-glycerol 3-phosphate to form 1-acyl-sn-glycerol 3-phosphate (lysophosphatidic acid or LPA). Third, the enzyme 1-acyl-sn-glycerol-3-phosphate acyltransferase converts LPA into phosphatidic acid (PA or 1,2-diacyl-sn-glycerol 3-phosphate) by esterifying an acyl-group to the sn-2 position of the glycerol backbone. PA is then transferred to the inner mitochondrial membrane to continue cardiolipin synthesis. Fourth, magnesium-dependent phosphatidate cytidylyltransferase catalyzes the conversion of PA into CDP-diacylglycerol. Fifth, CDP-diacylglycerol--glycerol-3-phosphate 3-phosphatidyltransferase synthesizes phosphatidylglycerophosphate (PGP). Sixth, phosphatidylglycerophosphatase and protein-tyrosine phosphatase dephosphorylates PGP to form phosphatidylglycerol (PG). Last, cardiolipin synthase catalyzes the synthesis of cardiolipin by transferring a phosphatidyl group from a second CDP-diacylglycerol to PG. It requires a divalent metal cation cofactor.

## Proteins
Glycerol-3-phosphate dehydrogenase [NAD(+)], cytoplasmic (Gpd1, P13707); Glycerol-3-phosphate dehydrogenase [NAD(+)], cytoplasmic (Gpd1, Q5DTS5); 1-Acyl-sn-glycerol-3-phosphate acyltransferase epsilon (Agpat5, Q9D1E8); 1-acyl-sn-glycerol-3-phosphate acyltransferase epsilon (Agpat5, Q8CGN6); Phosphatidate cytidylyltransferase 2 (Cds2, Q99L43); Phosphatidate cytidylyltransferase 2 (Cds2, Q6NSU1); CDP-diacylglycerol--glycerol-3-phosphate 3-phosphatidyltransferase, mitochondrial (Pgs1, Q8BHF7); CDP-diacylglycerol--glycerol-3-phosphate 3-phosphatidyltransferase, mitochondrial (Pgs1, Q8R4R7); Phosphatidylglycerophosphatase and protein-tyrosine phosphatase 1 (Ptpmt1, Q66GT5); Phosphatidylglycerophosphatase and protein-tyrosine phosphatase 1 (Ptpmt1, Q9D622); Glycerol-3-phosphate acyltransferase; Cardiolipin synthase

## Genes in the diagram
Gpam, Crls1

## Metabolites
CDP-DG(22:0/22:0); Coenzyme A; Cytidine monophosphate; Cytidine triphosphate; Dihydroxyacetone phosphate; Eicosanoyl-CoA; Glycerol 3-phosphate; Hydrogen Ion; Isotetradecanoyl-CoA; LysoPA(i-14:0/0:0); NAD; NADH; PG(16:0/16:0); Phosphate; Pyrophosphate; Water

## Reactions among these elements
1. Dihydroxyacetone phosphate + NADH => Glycerol 3-phosphate + NAD; enzyme: Glycerol-3-phosphate dehydrogenase [NAD(+)], cytoplasmic (Gpd1)
2. Isotetradecanoyl-CoA + Glycerol 3-phosphate => Coenzyme A + LysoPA(i-14:0/0:0); enzyme: Glycerol-3-phosphate acyltransferase